One subsystem of 1807500.0 (lanl/friendlyNets), a genome-scale metabolic model of Branchiibius sp. NY16-3462-2: 6 reactions and 6 genes.
The model file names no subsystems; reactions are grouped by the subsystem or pathway that their identifiers have in BiGG, VMH, KEGG or MetaCyc, so a group may be only a fragment of its pathway.

- Glycerophosphocholine + H2O -> Choline + H+ + Glycerol-3-phosphate in the cytosol. sn-Glycero-3-phosphocholine glycerophosphohydrolase (EC 3.1.4.2, 3.1.4.46), encoded by KYH45104.1 or KYH44153.1.
- NADP + Glycerol-3-phosphate <-> NADPH + H+ + Glycerone-phosphate in the cytosol. sn-Glycerol-3-phosphate:NADP+ 2-oxidoreductase (EC 1.1.1.94), encoded by KYH43314.1.
- NAD + Glycerol-3-phosphate <-> NADH + H+ + Glycerone-phosphate in the cytosol. sn-Glycerol-3-phosphate:NAD+ 2-oxidoreductase (EC 1.1.1.8, 1.1.1.94), encoded by KYH43314.1.
- CTP + Glycerol-3-phosphate -> CDPglycerol + PPi in the cytosol. CTP:sn-glycerol-3-phosphate cytidylyltransferase (EC 2.7.7.39), encoded by KYH45865.1.
- H2O + Glycerophosphoethanolamine -> H+ + Glycerol-3-phosphate + Aminoethanol in the cytosol. sn-Glycero-3-phosphoethanolamine glycerophosphohydrolase (EC 3.1.4.2, 3.1.4.46), encoded by KYH45104.1 or KYH44153.1.
- Aminoethanol -> Acetaldehyde + NH3 in the cytosol. ethanolamine ammonia-lyase (acetaldehyde-forming) (EC 4.3.1.7), encoded by KYH44514.1 or KYH44513.1.

Genes: KYH44514.1, KYH44513.1, KYH43314.1, KYH45104.1, KYH44153.1, KYH45865.1

Subsystem: Glycerophospholipid metabolism